One subsystem of AGORA2 Escherichia coli O104 H4 str C236 11, a genome-scale metabolic model of Escherichia coli O104 H4 str C236 11, version 2.01: 582 reactions and 116 genes.

1. Demand for ATP, Cytosolic
   ATP + H2O -> ADP + H+ + phosphate  (cytosol)

2. DNA replication
   -> DNA replication  (cytosol)
   Genes: EUBG_RS02960 and (EUBG_RS06440 or WP_001141540.1 or EUBG_RS18430 or WP_001260358.1 or EUBG_RS22285 or WP_000918827.1) and EUBG_RS06650 and EUBG_RS22825 and EUBG_RS10010 and unknown gene and (EUBG_RS02970 or WP_000072067.1) and EUBG_RS01790 and (EUBG_RS01160 or EUBG_RS00710 or WP_001276120.1) and unknown gene and EUBG_RS20610 and unknown gene and (WP_001281210.1 or EUBG_RS10980) and unknown gene and EUBG_RS17420 and unknown gene and EUBG_RS02375 and (EUBG_RS02955 or WP_000059111.1) and unknown gene and EUBG_RS06610 and EUBG_RS21345 and EUBG_RS16405 and unknown gene

3. Protein biosynthesis
   -> Protein biosynthesis  (cytosol)
   Genes: EUBG_RS05240 and EUBG_RS05335 and EUBG_RS13900 and (EUBG_RS00830 or EUBG_RS07720) and EUBG_RS05260 and EUBG_RS05185 and EUBG_RS05305 and EUBG_RS22900 and EUBG_RS05330 and EUBG_RS05300 and EUBG_RS05340 and unknown gene and EUBG_RS13895 and EUBG_RS05225 and EUBG_RS05235 and EUBG_RS24680 and EUBG_RS03935 and EUBG_RS05295 and EUBG_RS08755 and EUBG_RS03930 and EUBG_RS23595 and unknown gene and EUBG_RS02950 and EUBG_RS13910 and EUBG_RS20600 and (EUBG_RS01785 or EUBG_RS22170) and EUBG_RS18945 and EUBG_RS21075 and unknown gene and EUBG_RS05180 and EUBG_RS13150 and (WP_000004454.1 or EUBG_RS05385) and EUBG_RS01540 and EUBG_RS11530 and EUBG_RS09520 and EUBG_RS24415 and EUBG_RS05350 and unknown gene and EUBG_RS14540 and EUBG_RS05640 and EUBG_RS01530 and EUBG_RS09070 and EUBG_RS24665 and EUBG_RS24670 and EUBG_RS05265 and EUBG_RS05945 and EUBG_RS22805 and EUBG_RS17470 and EUBG_RS05215 and EUBG_RS19135 and EUBG_RS12775 and EUBG_RS03540 and EUBG_RS13915 and EUBG_RS05255 and EUBG_RS23585 and EUBG_RS05290 and EUBG_RS04970 and EUBG_RS01535 and EUBG_RS09055 and EUBG_RS05310 and EUBG_RS05285 and EUBG_RS05315 and EUBG_RS05645 and EUBG_RS06445 and EUBG_RS05245 and EUBG_RS05230 and EUBG_RS05840 and EUBG_RS03545 and (EUBG_RS22175 or EUBG_RS05325) and EUBG_RS13905 and EUBG_RS05220 and EUBG_RS05250 and EUBG_RS05280 and EUBG_RS05275 and EUBG_RS05270 and EUBG_RS10070 and EUBG_RS05845

4. RNA transcription
   -> RNA transcription  (cytosol)
   Genes: EUBG_RS09255 and unknown gene and EUBG_RS01520 and unknown genes and EUBG_RS10550 and EUBG_RS06490 and EUBG_RS05345 and EUBG_RS09065 and (WP_000239730.1 or EUBG_RS02945) and (EUBG_RS05925 or WP_001031057.1) and EUBG_RS01525 and (WP_000437371.1 or EUBG_RS06435)

Boundary reactions, cytosol, leaves the system: 4-Hydroxy-benzyl alcohol; 5-deoxyribose; 5-Methylthio-D-ribose; S-Adenosyl-4-methylthio-2-oxobutanoate; glycolaldehyde; Hydroquinone; Sodium; Biotin; 5-Deoxyadenosine; glycine betaine; KDO(2)-lipid IV(A) with laurate; [ThiS protein].

Boundary reactions, cytosol, both ways: 4,5-dihydroxy-2,3-pentanedione; Produced biomass; 5,6-Dimethylbenzimidazole; Sulfur; Thiocarboxy-[ThiS protein].

Boundary reactions, extracellular space, both ways: 1,5-Diaminopentane; 1-hydroxy S-ibuprofen; 1-hydroxy S-ibuprofen-glucuronide; 1-OH-midazolam-glucuronide; 1-OH-midazolam; 2-Dehydro-3-deoxy-D-gluconate; 2-Demethylmenaquinone 8; 2-hydroxy-atorvastatin-acid / ortho-hydroxy-atorvastatin acid; 2-hydroxy-atorvastatin-acyl-glucuronide; 2-hydroxy-atorvastatin-lactone / ortho-hydroxy-atorvastatin lactone; 2-hydroxy-atorvastatin-lactone-glucuronide; 2-hydroxy-S-ibuprofen; 2-hydroxy S-ibuprofen-glucuronide; 2-Oxobutanoate; 2-Hydroxycarbamazepine; 2-Hydroxy Carbamazepine Glucuronide; 2-Hydroxymetronidazole; 2-Hydroxymetronidazole Glucuronide; L-dopa; 3-hydroxy S-ibuprofen; 3-hydroxy S-ibuprofen-glucuronide; 3-methoxy-acetaminophen; 3-Hydroxycarbamazepine; 3-Hydroxy Carbamazepine Glucuronide; 3-Hydroxydesloratadine; 3-Hydroxydesloratadine Glucuronide; 3-Hydroxy N-Desethylamiodarone (3-Hydroxy_MDEA) (M8); 3-Hydroxy N-Desethylamiodarone Glucuronide (3-Hydroxy_MDEA_Glc) (M15); 3-Hydroxymorphinan; 3-Hydroxymorphinan O-Glucuronide; 4-Aminobutanoate; 4-Aminobenzoate; 4-Dehydroxytempol; 4-Dehydroxytempol 1-O-Glucuronide; 4-OH-midazolam-glucuronide; (4-hydroxyphenyl)acetaldehyde; 4-Hydroxydiclofenac; 4-Hydroxydiclofenac Glucuronide; 4-Hydroxybenzyl Ketoprofen; 4-Hydroxybenzyl Ketoprofen Glucuronide; 4-Hydroxy Levamisole (M1); 4-Hydroxy Levamisole Glucuronide; 4-Hydroxymethamphetamine; 4-Hydroxymethamphetamine Glucuronide; 4-Hydroxypropanolol; 4-Hydroxypropranolol Glucuronide; 4-Hydroxytriazolam; 4-Hydroxy Triazolam Glucuronide; 4-Hydroxyvoriconazole; 4-Hydroxyvoriconazole Glucuronide; 4-OH-midazolam; 5-Aminosalicylic Acid (Mesalamine); 5-Fluorouracil; 5-Methyltetrahydrofolate; 5-Hydroxy-Sulfapyridine; 5-Hydroxy-Sulfapyridine-O-Glucuronide; 5-hydroxy-fluvastatin; 5-hydroxy-fluvastatin-glucuronide; 6-beta-OH-gliclazide; 6-beta-OH-gliclazide-glucuronide; 6-hydroxy-fluvastatin; 6-hydroxy-fluvastatin-glucuronide; 7-Aminoclonazepam; 7-beta-OH-gliclazide; 7-beta-OH-gliclazide-glucuronide; 7-Dehydrochenodeoxycholate; 3alpha,12alpha-Dihydroxy-7-oxo-5beta-cholanate; 7-hydroxy-Efavirenz; 7-hydroxy-Efavirenz Glucuronide; 8,14-Dihydroxyefavirenz; 8,14-Dihydroxyefavirenz Glucuronide; 8-hydroxy-Efavirenz; 8-hydroxy-Efavirenz Glucuronide; chenodeoxycholate; L-cysteate(1-); N-Hydroxylated Phenacetin; N-Hydroxylated Phenacetin Glucuronide; R-6-Hydroxywarfarin; R-6-Hydroxywarfarin Glucuronate; R-7-Hydroxywarfarin; R-7-Hydroxy Warfarin Glucuronate; R-8-Hydroxywarfarin; R-8-Hydroxywarfarin Glucuronate; S-4-Hydroxywarfarin; S-4-Hydroxywarfarin Glucuronate; S-6-Hydroxywarfarin; S-6-Hydroxywarfarin Glucuronate; Acetate; N-Acetyl-5-Aminosalicylic Acid; Acetyl 4-Aminobenzoylglycine; Acetyl 4-Aminobenzoylglycine Glucuronide; Acetaldehyde; N-acetyl-D-glucosamine; N-Acetylisoniazid; acetaminophen/ paracetamol; Acetaminophen Glucuronide; Acetaminophen glucuronide; Adenosine; Adenosylcobalamin; 2-Oxoglutarate; D-alanine; L-alanine; L-alanyl-L-aspartate; L-alanyl-L-glutamine; L-alanyl-L-glutamate; L-alanylglycine; L-alanyl-L-histidine; L-alanyl-L-leucine; L-alanyl-L-threonine; Allantoin; 4-Hydroxyalprazolam; 4-Hydroxyalprazolam Glucuronide; Alpha-Hydroxyalprazolam; Alpha-Hydroxyalprazolam Glucuronide; Desmethylalfentanil (AM14); Desmethylalfentanil Glucuronide (AM14 Glucuronide); AM1c (cyclosporine); AM1c-glucuronide (cyclosporine); N-(4-Hydroxyphenyl)Propanamide (AM5); N-(4-Hydroxyphenyl)Propanamide Glucuronide (AM5 Glucuronide); Desmethylnoralfentanil (AM6); Desmethylnoralfentanil Glucuronide (AM6 Glucuronide); Amiodarone; Carboxylamiodarone (M12); Carboxylamiodarone Glucuronide (M19); Amiodarone Glucuronide (M16); 4-Aminobenzoylglycine; 4-Aminobenzoylglycine Glucuronide; Oxidation Product Of M3 M6; Amantadine M6 Glucuronide; 7-Amino Nitrozepam; L-arabinose; Arbutin; L-arginine; L-asparagine; arsenite; arsenate; L-aspartate; atorvastatin-acid; atorvastatin-acyl-glucuronide / G2; atorvastatin-ether-glucuronide -G1; atorvastatin-lactone; atorvastatin-lactone-ether-glucuronide / G3; (Bis-(P-Hydroxyphenyl)-Pyridyl-2-Methane; Bis-(P-Hydroxy-Phenyl)-Pyridyl-2-Methane Glucuronide; BILR 355; BILR M10; BILR M12; BILR M14; BILR M15.

Boundary reactions, extracellular space, both ways: BILR M16; BILR M7; Bosentan; Bosentan Glucuronide; Biotin; butanesulfonate; benzoate; Benzoic Acid Glucuronide; Benzamide; calcium(2+); S-carboxy ibuprofen; S-carboxy ibuprofen glucuronide; Cob(I)alamin; Cob(II)alamin; Carbamazepine; Carbamazepine Glucuronide; Cadmium; CD6168; CD6168 Glucuronide; cellobiose; L-cysteinylglycine; Chloramphenicol; Chloramphenicol 3-Glucuronide; Choline; Cholate; Citrate; Chloride; Celecoxib; Carboxycelecoxib; Carboxycelecoxib Glucuronide; Celecoxib Glucuronide; Clopidogrel Carboxylic Acid; Clopidogrel Acyl-Beta-D-Glucuronide; Carbon dioxide; Co2+; L-Carnitine; cerivastatin-M1; cerivastatin-M23; cytosine; crotonobetaine; Cu2+; cerivastatin-M1-glucuronide; cerivastatin-M23-glucuronide; Cyanate; Cytidine; Clonazepam; Deaminated Amiodarone (M5); Deaminated Amiodarone Glucuronide (M14); 2-deoxyadenosine; Diclofenac; Diclofenac Acyl Glucuronide; deoxycholic acid; Deoxycytidine; Di-N-Desethylamiodarone (DDEA); Di-N-Desethylamiodarone Glucuronide Conjugate (DDEA_Glc); Desmethylastemizole; Desmethylastemozole Glucuronide; Gemcitabine; 2,2-Difluorodeoxyuridine; glycochenodeoxycholate; Deoxyguanosine; 5,6-Dihydro-5-fluorouracil; 2,3-dihydroxicinnamic acid; 3-(2,3-Dihydroxyphenyl)propanoate; Digoxin; Digoxin 16-Glucuronide; Deoxyinosine; Deleobuvir; Deleobuvir Glucuronide; Dimethylamine; Dimethyl sulfide; Dimethyl sulfoxide; 5-O-Desmethyl Donepezil; 6-O-Desmethyldonepezil; Donepezil Metabolite M11; Donepezil Metabolite M12; Donepezil Metabolite M13; Donepezil Metabolite M14; Donepezil Metabolite M9; Etravarine Dihydroxylated (M4, M5, M6); Etravarine Dihydroxylated Glucuronide; Dihydroxyvoriconazole; Dihydroxyvoriconazole Glucuronide; Dopamine; 2-deoxy-D-ribose; Deoxyuridine; Dextrorphan; Dextrorphan O-Glucuronide; Efavirenz; Efavirenz Glucuronide; Eltrombopag; Eltrombopag Glucuronide (M2); Eltrombopag M3 (Glucuronide Conjugate); Eltrombopag M4 (Glucuronide Conjugate); Estradiol c; 17beta-estradiol 3-glucosiduronic acid; Estriol c; 16-Glucuronide-estriol; Estrone cytosol; estrone 3-glucosiduronic acid; Ethanolamine; ethanesulfonate; Ethanol; Ezetimibe; Ezetimibe Glucuronide; formaldehyde; 5-Fluorocytosine; Fe2+; Fe3+; Ferrichrome; Folate; Formate; D-Fructose; D-Fructuronate; L-Fucose 1-phosphate; Fumarate; fluvastatin; fluvstatin-glucuronide; des-isopropyl-dihydro-fluvastatin-tetranor; des-isopropyl-dihydro-fluvastatin-tetranor-glucuronide; D-Glucose 6-phosphate; D-Galactose; D-Galactarate; D-Galactonate; galactitol; D-Galacturonate; D-Glucosamine; gamma-butyrobetaine; glycocholate; glucuronide-conjugate of 3-methoxy-acetaminophen; D-glucose; D-gluconate; D-glucarate(2-); D-glucuronate; L-glutamine; Galantamine; Galantamine Glucuronide; L-glutamate; Glycine; Glycyl-L-asparagine; Glycyl-L-aspartate; glycine betaine; Glycerol; Glycerol 3-phosphate; glycolate; Gly-Cys; Glycyl-L-glutamine; Glycyl-L-glutamate; Glycylleucine; Glycyl-L-methionine.

Boundary reactions, extracellular space, both ways: Glycylphenylalanine; Glycylproline; Glycyl-L-tyrosine; Gemfibrozil; Gemfibrozil 1-O-Beta-Glucuronide; Gemfibrozil M1 (4-Ring Hydroxylated Metabolite); Gemfibrozil M2 (Benzyl Alcohol Metabolite); Gemfibrozil M3 (Benzoic Acid Metabolite); M3 Glucuronide; M2 Glucuronide; M1 Glucuronide; Guanosine; glucuronide-thiomethyl-acetaminophen conjugate; proton; Hydrogen; Water; Hexadecanoate (n-C16:0); hexanesulfonate; Hg2+; L-histidine; Hesperetin; Hesperetin 3,7-Diglucuronide; Hesperetin 3-O-Glucuronide (Aglycone Of Hesperidin); Hesperetin 3-O-Sulfate; Hesperetin 3-O-Glucuronide 7-Sulfate; Hesperetin 7-O-Glucuronide (Aglycone Of Hesperidin); Hesperetin 7-O-Sulfate; Hesperetin 7-O-Glucuronide 3-Sulfate; Hypoxanthine; ibuprofen-S; ibuprofen acyl glucuronide; L-Idonate; L-isoleucine; Indomethacin; Indomethacin Glucuronide; indole-3-acetate; Indole; Inosine; Indinavir; Indanyl Glucuronide M1; Isethionic acid; Isoniazid; Isosorbide 5-Mononitrate; Isosorbide 5-Mononitrate 2-Beta-D-Glucuronide; potassium; Ketoprofen (2-(3-Benzoylphenyl)Propionic Acid); Ketoprofen Glucuronide; D-lactate; L-lactate; Lactulose; Lactose; L-leucine; Losartan-E3174/ losartan-M6; Losartan; Losartan-N1-glucuronide; Losartan-M4 (glucuronide derivative); Losartan-N2-glucuronide / Losartan-M7; L-lysine; L-malate; Maltose; Maltohexaose; maltotriose; D-Mannose; D-Mannose 6-phosphate; mannotriose (beta-1,4); Midazolam; Midazolam Glucuronide; Midazolam-Glucuronide; Melibiose; methanol; D-Methionine; L-methionine; L-methionyl-L-alanine; L-methionine-R-sulfoxide; L-Methionine Sulfoxide; magnesium; Misonidazole; Misonidazole Glucuronide; Mn2+; D-Mannitol; 3-(n-Morpholino)Propanesulfonic Acid; Menaquinone 7; Menaquinone 8; Morphine; Morphine 3-Glucuronide; Morphine 6-Glucuronide; methanesulfonate; Metronidazole; Metronidazole Beta-D-Glucuronide; Sodium; Nicotinate; Nicotinamide; Nitrosochloramphenicol; Ammonium; NMN; Nitrite; Nitrate; Nisoldipine (M5); Nisoldipine (M5) Glucuronide; Norverapamil; Norverapamil Glucuronide; Nitrazepam, Benzalin, Neozepam; O2; octadecanoate (n-C18:0); O-Desmethylepigalantamine; O-Desmethylepigalantamine Glucuronide; O-Desmethylgalantamine; O-Desmethylgalantamine Glucuronide; Etravarine Monohydroxylated (M1, M2, M3); Etravarine Monohydroxylated Glucuronide (M7); P-Hydroxyphenobarbital; Phenobarbital O-Glucuronide; Ornithine; oxalate(2-); phenylacetate; Lead; p-Cresol; L-phenylalanine; Protoheme; p-hydroxyphenylpropionic acid; 3-(3-Hydroxyphenyl)Propionate Glucuronide; Phenacetin Glucuronide; hydrogenphosphate; Pimelate; (R)-Pantothenate; Propionate; Diphosphate; Phenylpropanoate; L-proline; Probenecid; Probenecid Acyl Beta-D-Glucuronide; Prontosil; Prontosil Glucuronide; Propranolol; Propranolol Glucuronide; Paroxetine Mi; Paroxetine Mii; Paroxetine Mii Glucuronide; Paroxetine Mi Glucuronide; Putrescine; pitavastatin; pitavastatin-glucuronide; pravastatin; pravastatin glucuronide; Pyridoxamine; Pyridoxal; Pyridoxine; R406; Lactam N-Glucuronide Of R406; R529.

Boundary reactions, extracellular space, both ways: Glucuronide R529; R788 (Fostamatinib); Regorafenib; regorafenib-N-ß-glucuronide; Repaglinide; Repaglinide Acyl-Beta-D-Glucuronide; D-ribose; Riboflavin; L-Rhamnose; SKF 104557 (N-Despropyl Ropinirole); SKF 104557 Carbamyl Glucuronide; SKF 96990; SKF 96990 Glucuronide; Hydroxy Ropinirole; SKF 89124 Glucuronide; rosuvastatin; rosuvastatin-glucuronide; Salicin; Sb-611855 (Intermediate Of M3); Sb_Y (Intermediate Of M4); D-glucitol; SCH 488128; SCH 57871; SCH 57871 Glucuronide; selenate; selenite; D-serine; L-serine; Nw 1689 (N-Dealkylated Safinamide); Nw 1689 Acyl Glucuronide; Sulfathiazole; Sulfathiazole Glucuronide; Siroheme; simvastatin-acyl-glucuronide; 2-Sulfamoylacetylphenol; 2-Sulfamoylacetylphenol Glucuronide; simvastatin dihydroxy acid form; SN-38; SN38 glucuronide; sulfate; Spermidine; Sulfinpyrazone; Sulfinpyrazone Glucuronide; Sulfinpyrazone Sulfone; Sulfinpyrazone Sulfone Glucuronide; Sitagliptin; Sitagliptin M3 (Ether Glucuronide Conjugate Of A Hydroxylated Derivative); Sitagliptin M4 (N-Carbomyl Glucuronide Conjugate); Stachyose; Succinate; Sucrose; sulfoacetate; D-Tagaturonate; N-(2-Methyl-3-Chlorophenyl)-Anthranilic Acid; Taurine; taurocholate; taurochenodeoxycholate; Taurodeoxycholic acid; Troglitazone; Troglitazone Glucuronide; 5,6,7,8-Tetrahydrofolate; Thiamin; L-threonine; thiomethyl-sulphoxide-conjugate-acetaminophen; Thymidine; Tolfenamic Acid; Tolfenamic Acid 1A; Tolfenamic Acid 1B; Tolfenamic Acid 1X; Tolfenamic Acid 2; Tolfenamic Acid 2A; Tolfenamic Acid 3; Tolfenamic Acid 4; N-(2-Hydroxymethyl-3-Chlorophenyl)-Anthranilic Acid; N-(2-Hydroxymethyl-3-Chloro-4-Hydroxyphenyl)-Anthranilic Acid; N-(2-Formyl-3-Chlorophenyl) Anthranilic Acid; N-(2-Methyl-3- Chloro-4-Hydroxyphenyl)-Anthranilic Acid; Tolfenamic Acid M4A; N-(2-Methyl-3-Chloro-5-Hydroxyphenyl)-Anthranilic Acid; Tolfenamic Acid M5A; Tolfenamic Acid M5B; N-(2-Carboxy-3-Chlorophenyl)-Anthranilic Acid; N-(2-Methyl-3-Chloro-4-Metoxyphenyl)-Anthranilic Acid; Telmisartan; Telmisartan Glucuronide; trimethylamine; thiomethyl-conjugate-acetaminophen; Trimethylamine N-oxide; Tolcapone; Tolcapone N-Acetyl Amino Metabolite; Tolcapone N-Acetyl Amino Glucuronide; Tolcapone Amine Derivative; Tolcapone Amine Glucuronide; Tolcapone 3-Beta-D-Glucuronide; Tempol 1-O-Glucuronide And 4-O-Glucoside; Tempol 4-O-Glucoside; Tempol 4-O-Glucuronide; Tempol Hydroxylamine; Trehalose; L-tryptophan; thiomethyl-sulphoxide-acetaminophen-glucuronide; thiosulfate(2-); tetradecanoate (n-C14:0); L-tyrosine; uracil; Uridine; L-valine; Xanthine; xanthosine; aldehydo-D-xylose; Zinc.

Genes: EUBG_RS02960, EUBG_RS06440, WP_001141540.1, EUBG_RS18430, WP_001260358.1, EUBG_RS22285, WP_000918827.1, EUBG_RS06650, EUBG_RS22825, EUBG_RS10010, EUBG_RS02970, WP_000072067.1, EUBG_RS01790, EUBG_RS01160, EUBG_RS00710, WP_001276120.1, EUBG_RS20610, WP_001281210.1, EUBG_RS10980, EUBG_RS17420, EUBG_RS02375, EUBG_RS02955, WP_000059111.1, EUBG_RS06610, EUBG_RS21345, EUBG_RS16405, EUBG_RS05240, EUBG_RS05335, EUBG_RS13900, EUBG_RS00830, EUBG_RS07720, EUBG_RS05260, EUBG_RS05185, EUBG_RS05305, EUBG_RS22900, EUBG_RS05330, EUBG_RS05300, EUBG_RS05340, EUBG_RS13895, EUBG_RS05225, EUBG_RS05235, EUBG_RS24680, EUBG_RS03935, EUBG_RS05295, EUBG_RS08755, EUBG_RS03930, EUBG_RS23595, EUBG_RS02950, EUBG_RS13910, EUBG_RS20600, EUBG_RS01785, EUBG_RS22170, EUBG_RS18945, EUBG_RS21075, EUBG_RS05180, EUBG_RS13150, WP_000004454.1, EUBG_RS05385, EUBG_RS01540, EUBG_RS11530, EUBG_RS09520, EUBG_RS24415, EUBG_RS05350, EUBG_RS14540, EUBG_RS05640, EUBG_RS01530, EUBG_RS09070, EUBG_RS24665, EUBG_RS24670, EUBG_RS05265, EUBG_RS05945, EUBG_RS22805, EUBG_RS17470, EUBG_RS05215, EUBG_RS19135, EUBG_RS12775, EUBG_RS03540, EUBG_RS13915, EUBG_RS05255, EUBG_RS23585, EUBG_RS05290, EUBG_RS04970, EUBG_RS01535, EUBG_RS09055, EUBG_RS05310, EUBG_RS05285, EUBG_RS05315, EUBG_RS05645, EUBG_RS06445, EUBG_RS05245, EUBG_RS05230, EUBG_RS05840, EUBG_RS03545, EUBG_RS22175, EUBG_RS05325, EUBG_RS13905, EUBG_RS05220, EUBG_RS05250, EUBG_RS05280, EUBG_RS05275, EUBG_RS05270, EUBG_RS10070, EUBG_RS05845, EUBG_RS09255, EUBG_RS01520, EUBG_RS10550, EUBG_RS06490, EUBG_RS05345, EUBG_RS09065, WP_000239730.1, EUBG_RS02945, EUBG_RS05925, WP_001031057.1, EUBG_RS01525, WP_000437371.1, EUBG_RS06435

Subsystem: Exchange/demand reaction